Gut microbiome atlas model msp_0733: Reactions with no subsystem (part 1 of 2)
Organism: Roseburia sp. CAG:471 (metagenomic species pangenome msp_0733)
413 reactions.

1. Cyclobutadipyrimidine (in DNA) pyrimidine-lyase (rxn00027), EC 4.1.99.3
   Cyclobutadipyrimidine ⇌ 2 H+ + 2 Pyrimidine 5'-deoxynucleotide  (cytosol)

2. Raffinose:raffinose alpha-D-galactosyltransferase (rxn00031), EC 2.4.1.166
   2 Melitose ⇌ Sucrose + 1F-alpha-D-Galactosylraffinose  (cytosol)

3. Triphosphate phosphohydrolase (rxn00106), EC 3.6.1.25, 3.6.1.1
   Phosphate + PPi → H2O + Triphosphate  (cytosol)

4. ATP:polyphosphate phosphotransferase (rxn00104), EC 2.7.4.1
   ADP + H+ + Triphosphate → ATP + PPi  (cytosol)

5. adenylate kinase (Inorganic triphosphate) (rxn10052), EC 2.7.4.3
   AMP + H+ + Triphosphate ⇌ ADP + PPi  (cytosol)

6. Adenosine 3',5'-bisphosphate 3'(2')-phosphohydrolase (rxn00137), EC 3.1.3.7
   H2O + Adenosine 3-5-bisphosphate → Phosphate + AMP + H+  (cytosol)

7. ATP:D-fructose 6-phosphotransferase (rxn00547), EC 2.7.1.1, 2.7.1.4
   ATP + D-Fructose → ADP + D-fructose-6-phosphate  (cytosol)

8. Pyrophosphate:D-fructose-6-phosphate 1-phosphotransferase (rxn00551), EC 2.7.1.90
   PPi + D-fructose-6-phosphate → Phosphate + H+ + D-fructose-1,6-bisphosphate  (cytosol)

9. CTP:D-fructose-6-phosphate 1-phosphotransferase (rxn00554), EC 2.7.1.11
   CTP + D-fructose-6-phosphate → CDP + D-fructose-1,6-bisphosphate  (cytosol)

10. CTP:pyruvate O2-phosphotransferase (rxn00411), EC 2.7.1.40
   Phosphoenolpyruvate + CDP → Pyruvate + CTP  (cytosol)

11. Cystathionine L-homocysteine-lyase (deaminating) (rxn00950), EC 4.4.1.8
   H2O + Cystathionine ⇌ NH3 + Pyruvate + Homocysteine  (cytosol)

12. 2-Acetolactate pyruvate-lyase (carboxylating) (rxn02185), EC 2.2.1.6
   TPP + ALCTT ⇌ Pyruvate + 2-Hydroxyethyl-ThPP  (cytosol)

13. rxn05938, EC 1.2.7.1
   CoA + Pyruvate + Oxidizedferredoxin → CO2 + Acetyl-CoA + H+ + Reducedferredoxin  (cytosol)

14. Acetyl-CoA:citrate CoA-transferase (rxn00972), EC 2.8.3.10
   Acetyl-CoA + Citrate ⇌ Acetate + (3S)-Citryl-CoA  (cytosol)

15. Acetyl-CoA:maltose O-acetyltransferase (rxn01133), EC 2.3.1.79
   Acetyl-CoA + Maltose → CoA + Acetyl-maltose  (cytosol)

16. Acetyl-CoA:chloramphenicol O3-acetyltransferase (rxn02199), EC 2.3.1.28
   Acetyl-CoA + Chloramphenicol → CoA + Chloramphenicol 3-acetate  (cytosol)

17. Acyl-CoA:beta-D-galactoside 6-acetyltransferase (rxn06190), EC 2.3.1.18
   Acetyl-CoA + beta-D-Galactoside → CoA + 6-Acetyl-beta-D-galactoside  (cytosol)

18. Acetyl-CoA:carbon-dioxide ligase (ADP-forming) (rxn06673), EC 6.4.1.2
   Acetyl-CoA + Carboxybiotin-carboxyl-carrier protein → Malonyl-CoA + Holo-[carboxylase]  (cytosol)

19. Biomass_Bacteria
   54.613 H2O + 59.98 ATP + 0.001787 NAD + 4.5e-05 NADH + 0.000335 NADPH + 0.000112 NADP + 0.000168 CoA + 0.01128 NH3 + 0.000223 FAD + 0.000223 Pyridoxal phosphate + 0.000223 S-Adenosyl-L-methionine + 0.000279 Acetyl-CoA + 0.2557 L-Glutamate + 0.000223 Heme + 0.003008 Mn2+ + 0.5953 Glycine + 0.003008 Zn2+ + 0.4991 L-Alanine + 0.2091 GTP + 0.3334 L-Lysine + 0.2342 L-Aspartate + 0.000223 GSH + 0.00376 Sulfate + 0.2874 L-Arginine + 0.1298 CTP + 0.2557 L-Glutamine + 0.2097 L-Serine + 0.000223 TPP + 0.003008 Cu2+ + 0.1493 L-Methionine + 0.1401 UTP + 0.004512 Ca2+ + 0.05523 L-Tryptophan + 0.18 L-Phenylalanine + 0.134 L-Tyrosine + 3.1e-05 Malonyl-CoA + 9.8e-05 Succinyl-CoA + 0.08899 L-Cysteine + 0.000223 Tetrahydrofolate + 0.004512 Cl- + 0.4378 L-Leucine + 0.02481 dATP + 0.03327 Putrescine + 0.0921 L-Histidine + 0.000223 5-10-Methylenetetrahydrofolate + 0.2148 L-Proline + 0.2342 L-Asparagine + 0.003008 Co2+ + 0.4119 L-Valine + 0.2465 L-Threonine + 0.000223 10-Formyltetrahydrofolate + 0.000223 Chorismate + 0.000223 Riboflavin + 0.02561 dGTP + 0.007519 Mg + 0.006744 Spermidine + 0.2823 L-Isoleucine + 0.000223 5-Methyltetrahydrofolate + 0.02561 dCTP + 0.02481 TTP + 0.000223 Siroheme + 5.5e-05 Bactoprenyl diphosphate + 0.006767 Fe2+ + 0.006767 fe3 + 0.001345 two linked disacharide tripeptide murein units (uncrosslinked, middle of chain) + 0.000605 two disacharide linked murein units, tripeptide crosslinked tetrapeptide (A2pm->D-ala) (middle of chain) + 0.005381 two linked disacharide tetrapeptide murein units (uncrosslinked, middle of chain) + 0.005448 two disacharide linked murein units, tetrapeptide corsslinked tetrapeptide (A2pm->D-ala) (middle of chain) + 0.000673 three disacharide linked murein units (tetrapeptide crosslinked tetrapeptide (A2pm->D-ala) & tetrapeptide corsslinked tetrapeptide (A2pm->D-ala)) (middle of chain) → 59.81 ADP + 58.8062 Phosphate + 0.7498 PPi + 59.81 H+ + Biomass  (cytosol)

20. biotin-carboxyl-carrier-protein:carbon-dioxide ligase (ADP-forming) (rxn06672), EC 6.3.4.14
   ATP + H2CO3 + Holo-[carboxylase] ⇌ ADP + Phosphate + H+ + Carboxybiotin-carboxyl-carrier protein  (cytosol)

21. D-glucose O-acetyltransferase (rxn08607), EC 2.3.1.79
   Acetyl-CoA + D-Glucose → CoA + 6-Acetyl-D-glucose  (cytosol)

22. acetyl-CoA:phosphinothricin N-acetyltransferase (rxn14279), EC 2.3.1.183
   Acetyl-CoA + Phosphinothricin ⇌ CoA + N-Acetylphinothricin  (cytosol)

23. L-Glutamate:ferredoxin oxidoreductase (transaminating) (rxn05760), EC 1.4.7.1
   2 L-Glutamate + Oxidizedferredoxin ⇌ 2-Oxoglutarate + L-Glutamine + 2 H+ + Reducedferredoxin  (cytosol)

24. Oxalosuccinate:NADP+ oxidoreductase (decarboxylating) (rxn05794), EC 1.1.1.42
   NADPH + CO2 + 2-Oxoglutarate → NADP + 2 H+ + Oxalosuccinate  (cytosol)

25. 2-oxoglutarate synthase (rev) (rxn05939), EC 1.2.7.3
   CO2 + H+ + Succinyl-CoA + Reducedferredoxin ⇌ CoA + 2-Oxoglutarate + Oxidizedferredoxin  (cytosol)

26. rxn11732, EC 1.1.1.95
   NADH + 2-Oxoglutarate + H+ → NAD + 2-Hydroxyglutarate  (cytosol)

27. Reduced ferredoxin:H+ oxidoreductase (rxn05759), EC 1.12.7.2
   2 Oxidizedferredoxin + H2 → 2 H+ + 2 Reducedferredoxin  (cytosol)

28. Hydrogen-sulfide:ferredoxin oxidoreductase (rxn05902), EC 1.8.7.1
   7 H+ + Sulfite + 3 Reducedferredoxin → 3 H2O + H2S + 3 Oxidizedferredoxin  (cytosol)

29. Ferredoxin:NADP+ oxidoreductase (rxn05937), EC 1.18.1.2
   NADP + H+ + Reducedferredoxin ⇌ NADPH + Oxidizedferredoxin  (cytosol)

30. 2-oxobutanoate:ferredoxin 2-oxidoreductase (CoA-propionylating) (rxn05940), EC 1.2.7.1, 1.2.7.2
   CoA + 2-Oxobutyrate + Oxidizedferredoxin ⇌ CO2 + H+ + Propionyl-CoA + Reducedferredoxin  (cytosol)

31. 3-(indol-3-yl)pyruvate:ferredoxin oxidoreductase (rxn07193), EC 1.2.7.8
   CO2 + H+ + S-2-(Indol-3-yl)acetyl-CoA + Reducedferredoxin → CoA + Indolepyruvate + Oxidizedferredoxin  (cytosol)

32. Hydrogen-sulfide:ferredoxin oxidoreductase (rxn11987), EC 1.8.7.1
   3 H2O + Selenide + 6 Oxidizedferredoxin ⇌ 6 H+ + Selenite + 6 Reducedferredoxin  (cytosol)

33. AMP,sulfite:(acceptor) oxidoreductase (rxn03371), EC 1.8.99.2
   AMP + Cytochrome c3+ + Selenite → 2 H+ + Cytochrome c2+ + Adenylylselenate  (cytosol)

34. AMP,sulfite:(acceptor) oxidoreductase (rxn13994), EC 1.8.99.2
   2 Cytochrome c2+ + Adenylylselenate → AMP + 2 Cytochrome c3+ + Selenite  (cytosol)

35. Phosphoenolpyruvate:protein-L-histidine N-pros-phosphotransferase (rxn06200), EC 2.7.3.9
   Pyruvate + H+ + Protein N-pros-phosphohistidine → Phosphoenolpyruvate + Protein histidine  (cytosol)

36. UTP:pyruvate O2-phosphotransferase (rxn00460), EC 2.7.1.40
   UDP + Phosphoenolpyruvate → Pyruvate + UTP  (cytosol)

37. PDH2 (rxn10951), EC 1.2.7.1
   CoA + Pyruvate + FMN + H+ → CO2 + Acetyl-CoA + FMNH2  (cytosol)

38. TMDSf (rxn11007), EC 2.1.1.45
   5-10-Methylenetetrahydrofolate + dUMP + FMNH2 ⇌ FMN + Tetrahydrofolate + dTMP  (cytosol)

39. 5,6,7,8-Tetrahydrofolate:NAD+ oxidoreductase (rxn00685), EC 1.5.1.3
   NAD + Tetrahydrofolate → NADH + 3 H+ + Folate  (cytosol)

40. 5,6,7,8-Tetrahydrofolate:NADP+ oxidoreductase (rxn00687), EC 1.5.1.3
   NADP + Tetrahydrofolate → NADPH + 3 H+ + Folate  (cytosol)

41. rxn90004, EC 2.7.1.40
   Pyruvate + dCTP ⇌ Phosphoenolpyruvate + dCDP  (cytosol)

42. ITP:pyruvate O2-phosphotransferase (rxn00517), EC 2.7.1.40
   Phosphoenolpyruvate + IDP → Pyruvate + ITP  (cytosol)

43. rxn90005, EC 2.7.1.40
   Pyruvate + TTP ⇌ Phosphoenolpyruvate + dTDP  (cytosol)

44. ITP:D-hexose 6-phosphotransferase (rxn00518), EC 2.7.1.1
   D-Glucose + ITP → D-glucose-6-phosphate + IDP  (cytosol)

45. D-Glucose-6-phosphate ketol-isomerase (rxn00558), EC 5.3.1.9
   D-glucose-6-phosphate ⇌ D-fructose-6-phosphate  (cytosol)

46. UTP:D-fructose-6-phosphate 1-phosphotransferase (rxn00556), EC 2.7.1.11
   UTP + D-fructose-6-phosphate → UDP + D-fructose-1,6-bisphosphate  (cytosol)

47. ITP:D-fructose-6-phosphate 1-phosphotransferase (rxn00557), EC 2.7.1.11
   ITP + D-fructose-6-phosphate → IDP + D-fructose-1,6-bisphosphate  (cytosol)

48. ITP:D-hexose 6-phosphotransferase (rxn02043), EC 2.7.1.1
   ITP + D-Hexose ⇌ IDP + D-Hexose 6-phosphate  (cytosol)

49. adentylate kinase (ITP) (rxn08067), EC 2.7.4.3
   AMP + ITP ⇌ ADP + IDP  (cytosol)

50. D-Mannose-6-phosphate ketol-isomerase (rxn00559), EC 5.3.1.8
   D-mannose-6-phosphate ⇌ D-fructose-6-phosphate  (cytosol)

51. ITP:D-hexose 6-phosphotransferase (rxn00635), EC 2.7.1.1
   ITP + D-Fructose → D-fructose-6-phosphate + IDP  (cytosol)

52. ITP:D-hexose 6-phosphotransferase (rxn00976), EC 2.7.1.1
   ITP + D-Mannose → IDP + D-mannose-6-phosphate  (cytosol)

53. ITP:Sedoheptulose 7-phosphate 1-phosphotransferase (rxn01348), EC 2.7.1.11
   ITP + Sedoheptulose7-phosphate → IDP + Sedoheptulose 1,7-bisphosphate  (cytosol)

54. ITP:D-hexose 6-phosphotransferase (rxn01442), EC 2.7.1.1
   ITP + GLUM → IDP + D-Glucosamine phosphate  (cytosol)

55. ITP:D-hexose 6-phosphotransferase (rxn02059), EC 2.7.1.1
   ITP + Sorbitol → IDP + Sorbitol 6-phosphate  (cytosol)

56. UTP:Sedoheptulose 7-phosphate 1-phosphotransferase (rxn01347), EC 2.7.1.11
   UTP + Sedoheptulose7-phosphate → UDP + Sedoheptulose 1,7-bisphosphate  (cytosol)

57. UDP-N-acetylglucosamine diphosphorylase (rxn09486), EC 2.7.7.23
   UTP + N-Acetyl-D-glucosamine1-phosphate ⇌ PPi + UDP-N-acetyl-D-galactosamine  (cytosol)

58. (S)-2-Aceto-2-hydroxybutanoate pyruvate-lyase (carboxylating) (rxn03194), EC 2.2.1.6
   2-Oxobutyrate + 2-Hydroxyethyl-ThPP → TPP + 2-Aceto-2-hydroxybutanoate  (cytosol)

59. D-xylulose-5-phosphate:thiamin diphosphate (rxn04676), EC 2.2.1.1, 2.2.1.3
   TPP + D-Xylulose5-phosphate ⇌ Glyceraldehyde3-phosphate + 2-(1,2-Dihydroxyethyl)-TPP  (cytosol)

60. D-Sedoheptulose-7-phosphate:thiamin diphosphate (rxn04678), EC 2.2.1.1
   TPP + Sedoheptulose7-phosphate ⇌ ribose-5-phosphate + 2-(1,2-Dihydroxyethyl)-TPP  (cytosol)

61. thiamin diphosphatase, extracellular (rxn09632), EC 3.1.3.2
   2 H2O + TPP → 2 Phosphate + 2 H+ + Thiamin  (cytosol)

62. CTP:Sedoheptulose 7-phosphate 1-phosphotransferase (rxn01346), EC 2.7.1.11
   CTP + Sedoheptulose7-phosphate → CDP + Sedoheptulose 1,7-bisphosphate  (cytosol)

63. CDP-diacylglycerol synthetase (n-C12:0) (rxn08306), EC 2.7.7.41
   CTP + 1,2-didodecanoyl-sn-glycerol 3-phosphate ⇌ PPi + CDP-1,2-didodecanoylglycerol  (cytosol)

64. Phosphatidylglycerol synthase (n-C12:0) (rxn09108), EC 2.7.8.5
   Glycerol-3-phosphate + CDP-1,2-didodecanoylglycerol ⇌ CMP + Phosphatidylglycerophosphate didodecanoyl  (cytosol)

65. CDP-diacylglycerol synthetase (n-C14:0) (rxn08307), EC 2.7.7.41
   CTP + 1,2-ditetradecanoyl-sn-glycerol 3-phosphate ⇌ PPi + CDP-1,2-ditetradecanoylglycerol  (cytosol)

66. Phosphatidylglycerol synthase (n-C14:0) (rxn09109), EC 2.7.8.5
   Glycerol-3-phosphate + CDP-1,2-ditetradecanoylglycerol ⇌ CMP + Phosphatidylglycerophosphate ditetradecanoyl  (cytosol)

67. CDP-diacylglycerol synthetase (n-C14:1) (rxn08308), EC 2.7.7.41
   CTP + 1,2-ditetradec-7-enoyl-sn-glycerol 3-phosphate ⇌ PPi + CDP-1,2-ditetradec-7-enoylglycerol  (cytosol)

68. Phosphatidylglycerol synthase (n-C14:1) (rxn09110), EC 2.7.8.5
   Glycerol-3-phosphate + CDP-1,2-ditetradec-7-enoylglycerol ⇌ CMP + Phosphatidylglycerophosphate ditetradec-7-enoyl  (cytosol)

69. CDP-diacylglycerol synthetase (n-C16:0) (rxn08309), EC 2.7.7.41
   CTP + 1,2-dihexadecanoyl-sn-glycerol 3-phosphate ⇌ PPi + CDP-1,2-dihexadecanoylglycerol  (cytosol)

70. Phosphatidylglycerol synthase (n-C16:0) (rxn09111), EC 2.7.8.5
   Glycerol-3-phosphate + CDP-1,2-dihexadecanoylglycerol → CMP + Phosphatidylglycerophosphate dihexadecanoyl  (cytosol)

71. CDP-diacylglycerol synthetase (n-C16:1) (rxn08310), EC 2.7.7.41
   CTP + 1,2-dihexadec-9-enoyl-sn-glycerol 3-phosphate ⇌ PPi + CDP-1,2-dihexadec-9-enoylglycerol  (cytosol)

72. Phosphatidylglycerol synthase (n-C16:1) (rxn09112), EC 2.7.8.5
   Glycerol-3-phosphate + CDP-1,2-dihexadec-9-enoylglycerol ⇌ CMP + Phosphatidylglycerophosphate dihexadec-9-enoyl  (cytosol)

73. CDP-diacylglycerol synthetase (n-C18:0) (rxn08311), EC 2.7.7.41
   CTP + 1,2-dioctadecanoyl-sn-glycerol 3-phosphate ⇌ PPi + CDP-1,2-dioctadecanoylglycerol  (cytosol)

74. Phosphatidylglycerol synthase (n-C18:0) (rxn09113), EC 2.7.8.5
   Glycerol-3-phosphate + CDP-1,2-dioctadecanoylglycerol ⇌ CMP + Phosphatidylglycerophosphate dioctadecanoyl  (cytosol)

75. CDP-diacylglycerol synthetase (n-C18:1) (rxn08312), EC 2.7.7.41
   CTP + 1,2-dioctadec-11-enoyl-sn-glycerol 3-phosphate ⇌ PPi + CDP-1,2-dioctadec-11-enoylglycerol  (cytosol)

76. Phosphatidylglycerol synthase (n-C18:1) (rxn09114), EC 2.7.8.5
   Glycerol-3-phosphate + CDP-1,2-dioctadec-11-enoylglycerol ⇌ CMP + Phosphatidylglycerophosphate dioctadec-11-enoyl  (cytosol)

77. ribonucleoside-triphosphate reductase (CTP) (flavodoxin) (rxn09237)
   CTP + flavodoxin (reduced) ⇌ H2O + dCTP + flavodoxin (oxidized)  (cytosol)

78. flavodoxin reductase (NADPH) (rxn08519), EC 1.18.1.2
   NADPH + H+ + flavodoxin (oxidized) ⇌ NADP + flavodoxin (reduced)  (cytosol)

79. ribonucleoside-triphosphate reductase (ATP) (flavodoxin) (rxn09235)
   ATP + flavodoxin (reduced) ⇌ H2O + dATP + flavodoxin (oxidized)  (cytosol)

80. rxn90003, EC 2.7.2.3
   H+ + dATP + 3-Phosphoglycerate ⇌ dADP + 1,3-Bisphospho-D-glycerate  (cytosol)

81. 3-Phospho-D-glyceroyl phosphate phosphohydrolase (rxn01103), EC 3.6.1.7
   H2O + 1,3-Bisphospho-D-glycerate → Phosphate + 2 H+ + 3-Phosphoglycerate  (cytosol)

82. rxn90002, EC 2.7.2.3
   H+ + 3-Phosphoglycerate + dGTP ⇌ 1,3-Bisphospho-D-glycerate + dGDP  (cytosol)

83. mevalonate kinase (ctp) (rxn09616), EC 2.7.1.36
   CTP + Mevalonic acid → CDP + 5-phosphomevalonate  (cytosol)

84. phosphopantothenate-cysteine ligase (rxn10003), EC 6.3.2.5
   CTP + L-Cysteine + 4-phosphopantothenate → Phosphate + H+ + CDP + (R)-4'-Phosphopantothenoyl-L-cysteine  (cytosol)

85. isoheptadecanoyl-phosphatidate cytidylyltransferase (rxn10220), EC 2.7.7.41
   CTP + 1,2-diisoheptadecanoyl-sn-glycerol 3-phosphate ⇌ PPi + CDP-1,2-diisoheptadecanoylglycerol  (cytosol)

86. isoheptadecanoyl-CDPdiacylglycerol:sn-glycerol-3-phosphate 3-phosphatidyltransferase (rxn10259), EC 2.7.8.5
   Glycerol-3-phosphate + CDP-1,2-diisoheptadecanoylglycerol → CMP + Diisoheptadecanoylphosphatidylglycerophosphate  (cytosol)

87. anteisoheptadecanoyl-phosphatidate cytidylyltransferase (rxn10221), EC 2.7.7.41
   CTP + 1,2-dianteisoheptadecanoyl-sn-glycerol 3-phosphate ⇌ PPi + CDP-1,2-dianteisoheptadecanoylglycerol  (cytosol)

88. anteisoheptadecanoyl-CDPdiacylglycerol:sn-glycerol-3-phosphate 3-phosphatidyltransferase (rxn10260), EC 2.7.8.5
   Glycerol-3-phosphate + CDP-1,2-dianteisoheptadecanoylglycerol → CMP + Dianteisoheptadecanoylphosphatidylglycerophosphate  (cytosol)

89. isotetradecanoyl-phosphatidate cytidylyltransferase (rxn10222), EC 2.7.7.41
   CTP + 1,2-diisotetradecanoyl-sn-glycerol 3-phosphate ⇌ PPi + CDP-1,2-diisotetradecanoylglycerol  (cytosol)

90. isotetradecanoyl-CDPdiacylglycerol:sn-glycerol-3-phosphate 3-phosphatidyltransferase (rxn10261), EC 2.7.8.5
   Glycerol-3-phosphate + CDP-1,2-diisotetradecanoylglycerol → CMP + Diisotetradecanoylphosphatidylglycerophosphate  (cytosol)

91. isopentadecanoyl-phosphatidate cytidylyltransferase (rxn10223), EC 2.7.7.41
   CTP + 1,2-diisopentadecanoyl-sn-glycerol 3-phosphate ⇌ PPi + CDP-1,2-diisopentadecanoylglycerol  (cytosol)

92. isopentadecanoyl-CDPdiacylglycerol:sn-glycerol-3-phosphate 3-phosphatidyltransferase (rxn10262), EC 2.7.8.5
   Glycerol-3-phosphate + CDP-1,2-diisopentadecanoylglycerol → CMP + Diisopentadecanoylphosphatidylglycerophosphate  (cytosol)

93. anteisopentadecanoyl-phosphatidate cytidylyltransferase (rxn10224), EC 2.7.7.41
   CTP + 1,2-dianteisopentadecanoyl-sn-glycerol 3-phosphate ⇌ PPi + CDP-1,2-dianteisopentadecanoylglycerol  (cytosol)

94. anteisopentadecanoyl-CDPdiacylglycerol:sn-glycerol-3-phosphate 3-phosphatidyltransferase (rxn10263), EC 2.7.8.5
   Glycerol-3-phosphate + CDP-1,2-dianteisopentadecanoylglycerol → CMP + Dianteisopentadecanoylphosphatidylglycerophosphate  (cytosol)

95. isohexadecanoyl-phosphatidate cytidylyltransferase (rxn10225), EC 2.7.7.41
   CTP + 1,2-diisohexadecanoyl-sn-glycerol 3-phosphate ⇌ PPi + CDP-1,2-diisohexadecanoylglycerol  (cytosol)

96. isohexadecanoyl-CDPdiacylglycerol:sn-glycerol-3-phosphate 3-phosphatidyltransferase (rxn10264), EC 2.7.8.5
   Glycerol-3-phosphate + CDP-1,2-diisohexadecanoylglycerol → CMP + Diisohexadecanoylphosphatidylglycerophosphate  (cytosol)

97. trans-1,2-dihydrobenzene-1,2-diol:NADP+ oxidoreductase (rxn00585), EC 1.3.1.20
   NADP + trans-1,2-Dihydrobenzene-1,2-diol → NADPH + H+ + Catechol  (cytosol)

98. 6-Phospho-beta-D-glucosyl-(1,4)-D-gluxose glucohydrolase (rxn00608), EC 3.2.1.86
   H2O + cellobiose 6-phoshate → D-Glucose + D-glucose-6-phosphate  (cytosol)

99. Amylomaltase (maltohexaose) (rxn08129), EC 2.4.1.25
   Maltose + Maltohexaose ⇌ D-Glucose + Maltoheptaose  (cytosol)

100. Glucokinase (rxn09502), EC 2.7.1.2
   ATP + D-Glucose → ADP + beta-D-Glucose 6-phosphate  (cytosol)

101. beta-glucosidase (methyl-alpha-D-glucoside) (rxn09978), EC 3.2.1.21
   H2O + alpha-Methyl-D-glucoside ⇌ D-Glucose + Methanol  (cytosol)

102. beta-glucosidase (rxn09979), EC 3.2.1.21
   H2O + beta-Methylglucoside ⇌ D-Glucose + Methanol  (cytosol)

103. Protein-L-glutamate-O4-methyl-ester acylhydrolase (rxn06196), EC 3.1.1.61
   H2O + Protein glutamate methyl ester ⇌ H+ + Methanol + Protein glutamate  (cytosol)

104. S-Adenosyl-L-methionine:protein-L-glutamate O-methyltransferase (rxn06195), EC 2.1.1.80
   S-Adenosyl-L-methionine + Protein glutamate → S-Adenosyl-homocysteine + Protein glutamate methyl ester  (cytosol)

105. S-Adenosyl-L-methionine:uroporphyrin-III C-methyltransferase (rxn02776), EC 2.1.1.107
   2 S-Adenosyl-L-methionine + 2 H+ + Uroporphyrin III ⇌ 2 S-Adenosyl-homocysteine + Sirohydrochlorin  (cytosol)

106. S-adenosyl-L-methionine:cobalt-factor-II C20-methyltransferase (rxn04046), EC 2.1.1.151
   S-Adenosyl-L-methionine + Cobalt-precorrin 2 ⇌ S-Adenosyl-homocysteine + H+ + Cobalt-precorrin 3  (cytosol)

107. uroporphyrinogen methyltransferase (rxn09557), EC 2.1.1.107
   2 S-Adenosyl-L-methionine + UroporphyrinogenIII ⇌ 2 S-Adenosyl-homocysteine + 4 H+ + Sirohydrochlorin  (cytosol)

108. sirohydrochlorin ferrochelatase (rxn12221)
   Fe2+ + Sirohydrochlorin ⇌ 2 H+ + Siroheme  (cytosol)

109. Glycerophosphodiester glycerophosphohydrolase (rxn00622), EC 3.1.4.46
   H2O + Glycerophosphodiester → Alcohol + Glycerol-3-phosphate  (cytosol)

110. G3POA_BS (rxn05269), EC 2.3.1.15
   Glycerol-3-phosphate + 0.1 Palmitoyl-CoA + 0.03 strcoa + 0.03 Myristoyl-CoA + 0.07 fa11coa + 0.17 fa12coa + 0.01 fa1coa + 0.2 fa3coa + 0.34 fa4coa + 0.05 fa6coa ⇌ CoA + 0.01 1ag3p_BS  (cytosol)

111. glycerol-3-phosphate O-acyltransferase (rxn10410), EC 2.3.1.15
   Glycerol-3-phosphate + 0.1 Palmitoyl-CoA + 0.03 strcoa + 0.03 Myristoyl-CoA + 0.07 Iso-C17:0 CoA + 0.17 Anteiso-C17:0 CoA + 0.01 Iso-C14:0 CoA + 0.2 Iso-C15:0 CoA + 0.34 Anteiso-C15:0 CoA + 0.05 Iso-C16:0 CoA ⇌ CoA + 0.01 1ag3p_BS  (cytosol)

112. glycerol-3-phosphate acyltransferase (C12:0) (rxn08546), EC 2.3.1.15
   Glycerol-3-phosphate + Dodecanoyl-ACP → ACP + 1-dodecanoyl-sn-glycerol 3-phosphate  (cytosol)

113. tetradecanoyl-ACP:[acyl-carrier-protein] transferase (rxn05457), EC 2.3.1.1
   CoA + Myristoyl-ACP ⇌ Myristoyl-CoA + ACP  (cytosol)

114. myristoyl-glycerol-3-phosphate O-acyltransferase (rxn10203), EC 2.3.1.15
   Glycerol-3-phosphate + Myristoyl-CoA → CoA + 1-tetradecanoyl-sn-glycerol 3-phosphate  (cytosol)

115. 1-tetradecanoyl-sn-glycerol 3-phosphate O-acyltransferase (n-C14:0) (rxn08084), EC 2.3.1.51
   Myristoyl-ACP + 1-tetradecanoyl-sn-glycerol 3-phosphate → ACP + 1,2-ditetradecanoyl-sn-glycerol 3-phosphate  (cytosol)

116. 1-tetradec-7-enoyl-sn-glycerol 3-phosphate O-acyltransferase (n-C14:1) (rxn08085), EC 2.3.1.51
   Tetradecenoyl-ACP + 1-tetradec-7-enoyl-sn-glycerol 3-phosphate ⇌ ACP + 1,2-ditetradec-7-enoyl-sn-glycerol 3-phosphate  (cytosol)

117. 1-octadec-7-enoyl-sn-glycerol 3-phosphate O-acyltransferase (n-C18:1) (rxn08089), EC 2.3.1.51
   Octadecenoyl-ACP + 1-octadec-11-enoyl-sn-glycerol 3-phosphate ⇌ ACP + 1,2-dioctadec-11-enoyl-sn-glycerol 3-phosphate  (cytosol)

118. glycerol-3-phosphate acyltransferase (C14:1) (rxn08548), EC 2.3.1.15
   Glycerol-3-phosphate + Tetradecenoyl-ACP ⇌ ACP + 1-tetradec-7-enoyl-sn-glycerol 3-phosphate  (cytosol)

119. glycerol-3-phosphate acyltransferase (C18:1) (rxn08552), EC 2.3.1.15
   Glycerol-3-phosphate + Octadecenoyl-ACP ⇌ ACP + 1-octadec-11-enoyl-sn-glycerol 3-phosphate  (cytosol)

120. Lysophospholipase L1 (2-acylglycerophosphotidate, n-C18:1) (periplasm) (rxn08802), EC 3.1.1.5
   H2O + 1-octadec-11-enoyl-sn-glycerol 3-phosphate → H+ + Glycerol-3-phosphate + octadecenoate  (cytosol)

121. glycerol-3-phosphate acyltransferase (C14:0) (rxn08547), EC 2.3.1.15
   Glycerol-3-phosphate + Myristoyl-ACP → ACP + 1-tetradecanoyl-sn-glycerol 3-phosphate  (cytosol)

122. Lysophospholipase L1 (2-acylglycerophosphotidate, n-C14:0) (periplasm) (rxn08797), EC 3.1.1.5
   H2O + 1-tetradecanoyl-sn-glycerol 3-phosphate → H+ + Glycerol-3-phosphate + Myristic acid  (cytosol)

123. glycerol-3-phosphate acyltransferase (C16:0) (rxn08549), EC 2.3.1.15
   Glycerol-3-phosphate + Palmitoyl-ACP → ACP + 1-hexadecanoyl-sn-glycerol 3-phosphate  (cytosol)

124. 1-hexadecanoyl-sn-glycerol 3-phosphate O-acyltransferase (n-C16:0) (rxn08086), EC 2.3.1.51
   Palmitoyl-ACP + 1-hexadecanoyl-sn-glycerol 3-phosphate → ACP + 1,2-dihexadecanoyl-sn-glycerol 3-phosphate  (cytosol)

125. Lysophospholipase L1 (2-acylglycerophosphotidate, n-C16:0) (periplasm) (rxn08799), EC 3.1.1.5
   H2O + 1-hexadecanoyl-sn-glycerol 3-phosphate → H+ + Glycerol-3-phosphate + Palmitate  (cytosol)

126. glycerol-3-phosphate acyltransferase (C16:1) (rxn08550), EC 2.3.1.15
   Glycerol-3-phosphate + Hexadecenoyl-ACP → ACP + 1-hexadec-9-enoyl-sn-glycerol 3-phosphate  (cytosol)

127. 1-hexadec-7-enoyl-sn-glycerol 3-phosphate O-acyltransferase (n-C16:1) (rxn08087), EC 2.3.1.51
   Hexadecenoyl-ACP + 1-hexadec-9-enoyl-sn-glycerol 3-phosphate → ACP + 1,2-dihexadec-9-enoyl-sn-glycerol 3-phosphate  (cytosol)

128. Lysophospholipase L1 (2-acylglycerophosphotidate, n-C16:1) (periplasm) (rxn08800), EC 3.1.1.5
   H2O + 1-hexadec-9-enoyl-sn-glycerol 3-phosphate → H+ + Glycerol-3-phosphate + hexadecenoate  (cytosol)

129. glycerol-3-phosphate acyltransferase (C18:0) (rxn08551), EC 2.3.1.15
   Glycerol-3-phosphate + Octadecanoyl-ACP → ACP + 1-octadecanoyl-sn-glycerol 3-phosphate  (cytosol)

130. 1-octadecanoyl-sn-glycerol 3-phosphate O-acyltransferase (n-C18:0) (rxn08088), EC 2.3.1.51
   Octadecanoyl-ACP + 1-octadecanoyl-sn-glycerol 3-phosphate → ACP + 1,2-dioctadecanoyl-sn-glycerol 3-phosphate  (cytosol)

131. Lysophospholipase L1 (2-acylglycerophosphotidate, n-C18:0) (periplasm) (rxn08801), EC 3.1.1.5
   H2O + 1-octadecanoyl-sn-glycerol 3-phosphate → H+ + Glycerol-3-phosphate + ocdca  (cytosol)

132. palmitoyl-glycerol-3-phosphate O-acyltransferase (rxn10202), EC 2.3.1.15
   Glycerol-3-phosphate + Palmitoyl-CoA → CoA + 1-hexadecanoyl-sn-glycerol 3-phosphate  (cytosol)

133. palmitoyl-1-acylglycerol-3-phosphate O-acyltransferase (rxn10211), EC 2.3.1.51
   Palmitoyl-CoA + 1-hexadecanoyl-sn-glycerol 3-phosphate → CoA + 1,2-dihexadecanoyl-sn-glycerol 3-phosphate  (cytosol)

134. isoheptadecanoyl-glycerol-3-phosphate O-acyltransferase (rxn10205), EC 2.3.1.15
   Glycerol-3-phosphate + fa11coa → CoA + 1-isoheptadecanoyl-sn-glycerol 3-phosphate  (cytosol)

135. isoheptadecanoyl-1-acylglycerol-3-phosphate O-acyltransferase (rxn10214), EC 2.3.1.51
   fa11coa + 1-isoheptadecanoyl-sn-glycerol 3-phosphate → CoA + 1,2-diisoheptadecanoyl-sn-glycerol 3-phosphate  (cytosol)

136. anteisoheptadecanoyl-glycerol-3-phosphate O-acyltransferase (rxn10206), EC 2.3.1.15
   Glycerol-3-phosphate + fa12coa → CoA + 1-anteisoheptadecanoyl-sn-glycerol 3-phosphate  (cytosol)

137. anteisoheptadecanoyl-1-acylglycerol-3-phosphate O-acyltransferase (rxn10215), EC 2.3.1.51
   fa12coa + 1-anteisoheptadecanoyl-sn-glycerol 3-phosphate → CoA + 1,2-dianteisoheptadecanoyl-sn-glycerol 3-phosphate  (cytosol)

138. isotetradecanoyl-glycerol-3-phosphate O-acyltransferase (rxn10207), EC 2.3.1.15
   Glycerol-3-phosphate + fa1coa → CoA + 1-isotetradecanoyl-sn-glycerol 3-phosphate  (cytosol)

139. isotetradecanoyl-1-acylglycerol-3-phosphate O-acyltransferase (rxn10216), EC 2.3.1.51
   fa1coa + 1-isotetradecanoyl-sn-glycerol 3-phosphate → CoA + 1,2-diisotetradecanoyl-sn-glycerol 3-phosphate  (cytosol)

140. isopentadecanoyl-glycerol-3-phosphate O-acyltransferase (rxn10208), EC 2.3.1.15
   Glycerol-3-phosphate + fa3coa → CoA + 1-isopentadecanoyl-sn-glycerol 3-phosphate  (cytosol)

141. isopentadecanoyl-1-acylglycerol-3-phosphate O-acyltransferase (rxn10217), EC 2.3.1.51
   fa3coa + 1-isopentadecanoyl-sn-glycerol 3-phosphate → CoA + 1,2-diisopentadecanoyl-sn-glycerol 3-phosphate  (cytosol)

142. anteisopentadecanoyl-glycerol-3-phosphate O-acyltransferase (rxn10209), EC 2.3.1.15
   Glycerol-3-phosphate + fa4coa → CoA + 1-anteisopentadecanoyl-sn-glycerol 3-phosphate  (cytosol)

143. anteisopentadecanoyl-1-acylglycerol-3-phosphate O-acyltransferase (rxn10218), EC 2.3.1.51
   fa4coa + 1-anteisopentadecanoyl-sn-glycerol 3-phosphate → CoA + 1,2-dianteisopentadecanoyl-sn-glycerol 3-phosphate  (cytosol)

144. isohexadecanoyl-glycerol-3-phosphate O-acyltransferase (rxn10210), EC 2.3.1.15
   Glycerol-3-phosphate + fa6coa → CoA + 1-isohexadecanoyl-sn-glycerol 3-phosphate  (cytosol)

145. isohexadecanoyl-1-acylglycerol-3-phosphate O-acyltransferase (rxn10219), EC 2.3.1.51
   fa6coa + 1-isohexadecanoyl-sn-glycerol 3-phosphate → CoA + 1,2-diisohexadecanoyl-sn-glycerol 3-phosphate  (cytosol)

146. stearoyl-1-acylglycerol-3-phosphate O-acyltransferase (rxn10213), EC 2.3.1.51
   strcoa + 1-octadecanoyl-sn-glycerol 3-phosphate → CoA + 1,2-dioctadecanoyl-sn-glycerol 3-phosphate  (cytosol)

147. myristoyl-1-acylglycerol-3-phosphate O-acyltransferase (rxn10212), EC 2.3.1.51
   Myristoyl-CoA + 1-tetradecanoyl-sn-glycerol 3-phosphate → CoA + 1,2-ditetradecanoyl-sn-glycerol 3-phosphate  (cytosol)

148. Lysophospholipase L1 (2-acylglycerophosphotidate, n-C14:1) (periplasm) (rxn08798), EC 3.1.1.5
   H2O + 1-tetradec-7-enoyl-sn-glycerol 3-phosphate → H+ + Glycerol-3-phosphate + tetradecenoate  (cytosol)

149. 1-tetradecanoyl-sn-glycerol 3-phosphate O-acyltransferase (n-C12:0) (rxn08083), EC 2.3.1.51
   Dodecanoyl-ACP + 1-dodecanoyl-sn-glycerol 3-phosphate → ACP + 1,2-didodecanoyl-sn-glycerol 3-phosphate  (cytosol)

150. Lysophospholipase L1 (2-acylglycerophosphotidate, n-C12:0) (periplasm) (rxn08796), EC 3.1.1.5
   H2O + 1-dodecanoyl-sn-glycerol 3-phosphate → H+ + Glycerol-3-phosphate + ddca  (cytosol)

151. Glycerone phosphate phosphohydrolase (alkaline optimum) (rxn00743), EC 3.1.3.1
   H2O + Glycerone-phosphate → Phosphate + H+ + Glycerone  (cytosol)

152. Dethiobiotin:sulfur sulfurtransferase (rxn00796), EC 2.8.1.6
   2 S + Dethiobiotin → BIOT + H2S  (cytosol)

153. Biotin:apo-[acetyl-CoA:carbondioxide ligase (ADP-forming)] ligase (rxn06726), EC 6.3.4.15
   ATP + H+ + BIOT + Apo-[acetyl-CoA carboxylase] → PPi + AMP + Holo-[acetyl-CoA carboxylase]  (cytosol)

154. sn-Glycero-3-phospho-1-inositol glycerophosphohydrolase (rxn00889), EC 3.1.4.44, 3.1.4.46
   H2O + sn-glycero-3-Phospho-1-inositol → Glycerol-3-phosphate + L-Inositol  (cytosol)

155. 5-Methyltetrahyfrofolate:(acceptor) oxidoreductase (rxn00909), EC 1.5.1.20, 1.7.99.5
   5-10-Methylenetetrahydrofolate + FADH2 ⇌ FAD + 5-Methyltetrahydrofolate  (cytosol)

156. Phenol sulfate sulfohydrolase (rxn00925), EC 3.1.6.1
   H2O + Arylsulfate → Sulfate + H+ + Phenol  (cytosol)

157. S-(5-deoxy-D-ribos-5-yl)-L-homocysteine homocysteine-lyase (rxn00955), EC 4.4.1.21
   H2O + S-Ribosylhomocysteine → D-Ribose + Homocysteine  (cytosol)

158. N-D-ribosylpurine ribohydrolase (rxn01683), EC 3.2.2.1
   H2O + Nebularine ⇌ D-Ribose + Purine  (cytosol)

159. Purine nucleoside:orthophosphate ribosyltransferase (rxn01684), EC 2.4.2.1
   Phosphate + H+ + Nebularine ⇌ Purine + Ribose 1-phosphate  (cytosol)

160. citrate hydro-lyase (rxn00973), EC 4.2.1.3
   Citrate ⇌ Isocitrate  (cytosol)

161. 10-Formyltetrahydrofolate:L-glutamate ligase (ADP-forming) (rxn01210), EC 6.3.2.12, 6.3.2.17
   ATP + L-Glutamate + 10-Formyltetrahydrofolate → ADP + Phosphate + H+ + 10-Formyl-THF-L-glutamate  (cytosol)

162. 10-Formyltetrahydrofolyl L-glutamate:L-glutamate gamma-ligase (rxn06882), EC 6.3.2.17
   ATP + L-Glutamate + 10-Formyl-THF-L-glutamate → ADP + Phosphate + H+ + 10-Formyl-THF-polyglutamate  (cytosol)

163. Lactose 6-phosphate galactohydrolase (rxn01228), EC 3.2.1.23
   H2O + Lactose-6-phosphate → Phosphate + H+ + LACT  (cytosol)

164. Lactose galactohydrolase (rxn00816), EC 3.2.1.108, 3.2.1.23
   H2O + LACT → D-Glucose + Galactose  (cytosol)

165. aldose-1-epimerase (rxn08582), EC 5.1.3.3
   beta D-Galactose ⇌ Galactose  (cytosol)

166. butanoate:NAD+ delta2-oxidoreductase (rxn01237), EC 1.3.1.31
   NADH + H+ + 2-Butenoate → NAD + Butyrate  (cytosol)

167. Isomaltose 6-alpha-D-glucanohydrolase (rxn01259), EC 3.2.1.10
   H2O + Brachiose → 2 D-Glucose  (cytosol)

168. N-Acyl-O-acetylneuraminate O-acetylesterase (rxn01321), EC 3.1.1.53
   H2O + N-Acetyl-O-acetylneuraminate → Acetate + H+ + Neu5Ac  (cytosol)

169. Pyrimidine-5'-nucleotide phosphoribo(deoxyribo)hydrolase (rxn01562), EC 3.2.2.10
   H2O + Pyrimidine 5'-nucleotide → 3 H+ + ribose-5-phosphate + Pyrimidine  (cytosol)

170. Shikimate:NADP+ 5-oxidoreductase (rxn01741), EC 1.1.1.25
   NADPH + H+ + 5-Dehydroshikimate → NADP + Shikimate  (cytosol)

171. 2-Acyl-sn-glycero-3-phosphocholine acylhydrolase (rxn01982), EC 3.1.1.5
   H2O + 3-Lysolecithin → Carboxylic acid + H+ + Glycerophosphocholine  (cytosol)

172. ATP:D-hexose 6-phosphotransferase (rxn02042), EC 2.7.1.1
   ATP + D-Hexose → ADP + D-Hexose 6-phosphate  (cytosol)

173. D-O-Phosphoserine phosphohydrolase (rxn02046), EC 3.1.3.3
   H2O + D-O-Phosphoserine → Phosphate + H+ + D-Serine  (cytosol)

174. ATP:D-hexose 6-phosphotransferase (rxn02057), EC 2.7.1.1
   ATP + Sorbitol → ADP + Sorbitol 6-phosphate  (cytosol)

175. dTDPglucose 4-epimerase (rxn02138), EC 5.1.3.2
   dTDPglucose ⇌ dTDP-galactose  (cytosol)

176. Galactosylglycerol galactohydrolase (rxn02581), EC 3.2.1.23
   H2O + Galactosylglycerol → Glycerol + Galactose  (cytosol)

177. Digalactosylceramide galactohydrolase (rxn02822), EC 3.2.1.22
   H2O + Digalactosylceramide → Galactose + Cerebroside  (cytosol)

178. L-Glutaminyl-peptide gamma-gluramyltransferase (cyclizing) (rxn02849), EC 2.3.2.5
   H+ + L-Glutaminyl-peptide → NH3 + 5-Oxoprolyl-peptide  (cytosol)

179. N-Acetylmuramoyl-Ala amidohydrolase (rxn02875), EC 3.5.1.28
   H2O + N-Acetylmuramoyl-Ala ⇌ L-Alanine + N-Acetyl-D-muramoate  (cytosol)

180. N-Acetylmuramoyl-Ala amidohydrolase (rxn14346), EC 3.5.1.28
   H2O + N-Acetylmuramoyl-Ala ⇌ L-Alanine + N-Acetylmuramate  (cytosol)

181. Trihexosylceramide N-acetylhexosaminohydrolase (rxn02922), EC 3.2.1.52
   H2O + Globoside → N-Acetyl-D-chondrosamine + Trihexosylceramide  (cytosol)

182. 3-Phospho-D-erythronate hydro-lyase (rxn02936), EC 4.2.1.11
   3-Phospho-D-erythronate ⇌ H2O + Phosphoenol-4-deoxy-3-tetrulosonate  (cytosol)

183. (S)-4-Amino-5-oxopentanoate:NADP+ 5-oxidoreductase (rxn02990), EC 1.2.1.41
   NADP + Phosphate + L-Glutamate1-semialdehyde ⇌ NADPH + L-Glutamyl 1-phosphate  (cytosol)

184. Glycodeoxycholate amidohydrolase (rxn03094), EC 3.5.1.24
   H2O + Glycodeoxycholate ⇌ Glycine + Deoxycholate  (cytosol)

185. glycine-cleavage complex (lipoamide), mitochondrial (rxn09499), EC 1.4.4.2
   Glycine + H+ + Lipoamide ⇌ CO2 + S-aminomethyldihydrolipoamide  (cytosol)

186. thiazole phosphate synthesis (xylulose 5-phosphate), yeast-specific (rxn09631)
   Glycine + H+ + L-Cysteine + D-Xylulose5-phosphate + O-Acetyl-L-homoserine → 3 H2O + CO2 + NH3 + Pyruvate + Acetate + GABA + 4-Methyl-5--2-phosphoethyl-thiazole  (cytosol)

187. Taurodeoxycholate amidohydrolase (rxn03095), EC 3.5.1.24
   H2O + Taurodeoxycholate ⇌ Taurine + Deoxycholate  (cytosol)

188. 1-(1-Alkenyl)-sn-glycero-3-phosphocholine acylhydrolase (rxn03102), EC 3.1.1.5
   H2O + 1-Alkenylglycerophosphocholine → H+ + Glycerophosphocholine + Alkenate  (cytosol)

189. ATP:L-methione S-adenosyltransferase (rxn03264), EC 2.5.1.6
   H2O + ATP + Selenomethionine ⇌ Phosphate + PPi + Se-Adenosylselenomethionine  (cytosol)

190. dTDP-6-deoxy-L-mannose:NADP+ 4-oxidoreductase (rxn03269), EC 1.1.1.133
   NADPH + H+ + GDP-4-oxo-L-rhamnose → NADP + GDP-L-rhamnose  (cytosol)

191. rxn03282, EC 1.1.1.1
   NAD + 5beta-Cholestane-3alpha,7alpha,26-triol ⇌ NADH + H+ + 3alpha,7alpha-Dihydroxy-5beta-cholestan-26-al  (cytosol)

192. Selenocystathionine Lysteine-lyase (deaminating) (rxn03374), EC 4.4.1.1
   H2O + Selenocystathionine ⇌ NH3 + 2-Oxobutyrate + Selenocysteine  (cytosol)

193. Bilirubin beta-diglucuronide glucuronosohydrolase (rxn03387), EC 3.2.1.31
   2 H2O + 4 H+ + Bilirubin-bisglucuronoside → 2 Glucuronate + D-Urobilinogen  (cytosol)

194. Bilirubin beta-diglucuronide glucuronosohydrolase (rxn11641), EC 1.-.-.-, 3.2.1.31
   2 H2O + 6 H+ + Bilirubin-bisglucuronoside + Donor ⇌ 2 Glucuronate + D-Urobilinogen + Oxidized donor  (cytosol)

195. Undecaprenyl-diphospho-N-acetylmuramoyl-(N-acetylglucosamine)- (rxn03409), EC 6.3.1.2
   ATP + NH3 + Undecaprenyl-diphospho-N-acetylmuramoyl--N-acetylglucosamine-L-ala-D-glu-meso-2-6-diaminopimeloyl-D-ala-D-ala → ADP + Phosphate + H+ + Undecaprenyl-diphospho-N-acetylmuramoyl-(N-acetylglucosamine)-L-alanyl-D-glutaminyl-meso-2,6-diaminopimeloyl-D-alanyl-D-alanine  (cytosol)

196. Gal-beta1->3GalNAc-beta1->4Gal-beta1->4Glc-beta1->1'Cer (rxn03462), EC 3.2.1.23
   H2O + GA1 → Galactose + GA2  (cytosol)

197. beta-D-Galactosyl-1,4-beta-D-glucosylceramide (rxn02495), EC 3.2.1.52
   H2O + GA2 → N-Acetyl-D-chondrosamine + LacCer  (cytosol)

198. Acylneuraminyl hydrolase (rxn03465), EC 3.2.1.18
   H2O + GQ1 → Neu5Ac + GT1b  (cytosol)

199. rxn03467, EC 3.2.1.18
   H2O + GT1b → Neu5Ac + GD1b  (cytosol)

200. rxn03548, EC 1.1.1.1
   trans-3-Chloro-2-propene-1-ol → 2 H+ + 3-Chloroallyl aldehyde  (cytosol)

201. rxn03549, EC 1.1.1.1
   cis-3-Chloro-2-propene-1-ol → 2 H+ + 3-Chloroallyl aldehyde  (cytosol)

202. beta-D-Galactopyranosyl-(13)-N-acetyl-D-hexosamine:phosphate (rxn03634), EC 2.4.1.211
   Phosphate + H+ + Lacto-N-biose ⇌ N-Acetyl-D-glucosamine + D-Galactose 1-phosphate  (cytosol)

203. trans-hexaprenyltranstransferase (rxn03891), EC 2.5.1.30
   Isopentenyldiphosphate + all-trans-Hexaprenyl diphosphate → PPi + all-trans-Heptaprenyl diphosphate  (cytosol)

204. (R)-2-Hydroxyacid:NADP+ oxidoreductase (rxn03964), EC 1.1.1.272
   NADP + (S)-3-Sulfolactate ⇌ NADPH + H+ + 3-Sulfopyruvate  (cytosol)

205. S-adenosyl-L-methionine:(E)-prop-1-ene-1,2,3-tricarboxylate (rxn04016), EC 2.1.1.144
   S-Adenosyl-L-methionine + trans-Aconitate → S-Adenosyl-homocysteine + (E)-3-(Methoxycarbonyl)pent-2-enedioate  (cytosol)

206. L-iditol:NAD+ 2-oxidoreductase (rxn04943), EC 1.1.1.14
   NADH + H+ + L-Sorbose → NAD + L-Iditol  (cytosol)

207. di-trans,poly-cis-decaprenyl-diphosphate:isopentenyl-diphosphate (rxn05030), EC 2.5.1.31
   Isopentenyldiphosphate + all trans Decaprenyl diphosphate → PPi + Bactoprenyl diphosphate  (cytosol)

208. murein polymerizing transglycosylase 2 (three linked units) (rxn08958)
   Undecaprenyl-diphospho-N-acetylmuramoyl--N-acetylglucosamine-L-ala-D-glu-meso-2-6-diaminopimeloyl-D-ala-D-ala + two linked disacharide pentapeptide murein units (uncrosslinked, middle of chain) ⇌ Bactoprenyl diphosphate + three linked disacharide pentapeptide murein units (uncrosslinked, middle of chain)  (cytosol)

209. murein crosslinking transpeptidase 1A:(A2pm->D-ala) (periplasm) (rxn08889)
   three linked disacharide pentapeptide murein units (uncrosslinked, middle of chain) ⇌ 2 D-Alanine + three disacharide linked murein units (pentapeptide crosslinked tetrapeptide (A2pm->D-ala) tetrapeptide corsslinked tetrapeptide (A2pm->D-ala)) (middle of chain)  (cytosol)

210. murein D,D-carboxypeptidase (murein5px4p) (periplasm) (rxn08890), EC 3.4.16.4
   H2O + two disacharide linked murein units, pentapeptide crosslinked tetrapeptide (A2pm->D-ala) (middle of chain) ⇌ D-Alanine + two disacharide linked murein units, tetrapeptide corsslinked tetrapeptide (A2pm->D-ala) (middle of chain)  (cytosol)

211. murein D,D-carboxypeptidase (murein5px4px4p) (periplasm) (rxn08891), EC 3.4.16.4
   H2O + three disacharide linked murein units (pentapeptide crosslinked tetrapeptide (A2pm->D-ala) tetrapeptide corsslinked tetrapeptide (A2pm->D-ala)) (middle of chain) ⇌ D-Alanine + three disacharide linked murein units (tetrapeptide crosslinked tetrapeptide (A2pm->D-ala) & tetrapeptide corsslinked tetrapeptide (A2pm->D-ala)) (middle of chain)  (cytosol)